A KEGG organism pathway
Organism: Bacillus velezensis SQR9 (Prokaryotes > Bacteria > Bacilli > Bacillus)
Genes are placed on KEGG's reference pathway by orthology. The organism may not use every step.

## Reaction sequence 1
Step 1: L-Glutamate => N-Acetyl-L-glutamate. Acetyl-CoA + L-Glutamate <=> CoA + N-Acetyl-L-glutamate (R00259, EC 2.3.1.1). Catalysed by glutamate N-acetyltransferase / amino-acid N-acetyltransferase: argJ (V529_10670).
Step 2: N-Acetyl-L-glutamate => N-Acetyl-L-glutamate 5-phosphate. ATP + N-Acetyl-L-glutamate <=> ADP + N-Acetyl-L-glutamate 5-phosphate (R02649, EC 2.7.2.8). Catalysed by acetylglutamate kinase: argB (V529_10680).
Step 3: N-Acetyl-L-glutamate 5-phosphate => N-Acetyl-L-glutamate 5-semialdehyde. N-Acetyl-L-glutamate 5-semialdehyde + Orthophosphate + NADP+ <=> N-Acetyl-L-glutamate 5-phosphate + NADPH + H+ (R03443, EC 1.2.1.38). Catalysed by N-acetyl-gamma-glutamyl-phosphate reductase: argC (V529_10660).
Step 4: N-Acetyl-L-glutamate 5-semialdehyde => N-Acetylornithine. N-Acetylornithine + 2-Oxoglutarate <=> N-Acetyl-L-glutamate 5-semialdehyde + L-Glutamate (R02283, EC 2.6.1.11). Catalysed by acetylornithine/N-succinyldiaminopimelate aminotransferase: argD (V529_10690).
Step 5: N-Acetylornithine => L-Ornithine. N-Acetylornithine + H2O <=> Acetate + L-Ornithine (R00669, EC 3.5.1.16). Catalysed by acetylornithine deacetylase: yodQ (V529_21770). Alternatively: N-Acetylornithine + L-Glutamate <=> L-Ornithine + N-Acetyl-L-glutamate (R02282, EC 2.3.1.35). Catalysed by glutamate N-acetyltransferase / amino-acid N-acetyltransferase: argJ.

## Reaction sequence 2
Step 1: Carbamoyl phosphate + L-Ornithine => L-Citrulline. Carbamoyl phosphate + L-Ornithine <=> Orthophosphate + L-Citrulline (R01398, EC 2.1.3.3). Catalysed by ornithine carbamoyltransferase: argF (V529_10720).
Step 2: L-Citrulline + L-Aspartate => N-(L-Arginino)succinate. ATP + L-Citrulline + L-Aspartate <=> AMP + Diphosphate + N-(L-Arginino)succinate (R01954, EC 6.3.4.5). Catalysed by argininosuccinate synthase: argG (V529_29280).
Step 3: N-(L-Arginino)succinate => L-Arginine + Fumarate. N-(L-Arginino)succinate <=> Fumarate + L-Arginine (R01086, EC 4.3.2.1). Catalysed by argininosuccinate lyase: argH (V529_29270).

## Reaction sequence 3 (genes listed for only part of it)
Step 1: Ammonia => L-Glutamine. ATP + L-Glutamate + Ammonia <=> ADP + Orthophosphate + L-Glutamine (R00253, EC 6.3.1.2). Catalysed by glutamine synthetase: glnA (V529_16900).
Step 2: L-Glutamine => Carbamoyl phosphate. 2 ATP + L-Glutamine + HCO3- + H2O <=> 2 ADP + Orthophosphate + L-Glutamate + Carbamoyl phosphate (R00575, EC 6.3.5.5). Catalysed by carbamoyl-phosphate synthase large subunit: carB (V529_10710), carB (V529_14900); carbamoyl-phosphate synthase small subunit: carA (V529_10700), pyrAA (V529_14890).
Step 3: Carbamoyl phosphate => L-Citrulline. Reaction R01398 (argF), as in step 1 of reaction sequence 2.
Step 4: L-Citrulline => N-(L-Arginino)succinate. Reaction R01954 (argG), as in step 2 of reaction sequence 2.
Step 5: N-(L-Arginino)succinate => L-Arginine. Reaction R01086 (argH), as in step 3 of reaction sequence 2.
Step 6: L-Arginine => CO2 + Ammonia. Reaction R13308. No gene is listed for this step.

## Further reactions
  N-Acetyl-L-citrulline => L-Citrulline. N-Acetyl-L-citrulline + H2O <=> Acetate + L-Citrulline (R09107, EC 3.5.1.16). Catalysed by acetylornithine deacetylase: yodQ.
  L-Arginine => L-Ornithine + Urea. L-Arginine + H2O <=> L-Ornithine + Urea (R00551, EC 3.5.3.1). Catalysed by arginase: rocF (V529_39860).
  L-Glutamate <=> Ammonia. L-Glutamate + NAD+ + H2O <=> 2-Oxoglutarate + Ammonia + NADH + H+ (R00243, EC 1.4.1.2). Catalysed by glutamate dehydrogenase: gudB (V529_23810), rocG (V529_37720).
  L-Arginine <=> L-Citrulline. 2 L-Arginine + 3 Reduced flavodoxin + 4 Oxygen <=> 2 L-Citrulline + 2 Nitric oxide + 3 Oxidized flavodoxin + 4 H2O (R11711, EC 1.14.14.47). Catalysed by nitric-oxide synthase, bacterial: yflM (V529_07220).
  L-Glutamine => Ammonia. L-Glutamine + H2O <=> L-Glutamate + Ammonia (R00256, EC 3.5.1.2, 6.3.5.5). Catalysed by glutaminase: ybgJ (V529_02420), ylaM (V529_14230); carbamoyl-phosphate synthase large subunit: carB; carbamoyl-phosphate synthase small subunit: carA, pyrAA; phosphoribosylformylglycinamidine synthase subunit PurQ / glutaminase: purQ (V529_06140).
  Urea => Ammonia + HCO3-. Urea + 2 H2O <=> HCO3- + 2 Ammonia (R13420, EC 3.5.1.5). Catalysed by urease subunit alpha: ureC (V529_36480); urease subunit beta: ureB (V529_36490); urease subunit gamma: ureA (V529_36500).
  2-Oxoglutarate => L-Glutamate. L-Aspartate + 2-Oxoglutarate <=> Oxaloacetate + L-Glutamate (R00355, EC 2.6.1.1). Catalysed by aspartate aminotransferase: aspB (V529_23190); aspartate aminotransferase: yhdR (V529_09150).

This pathway is Arginine biosynthesis - Bacillus velezensis SQR9.
KEGG pathway bamy00220
Class: Metabolism > Amino acid metabolism

## Modules complete in this genome
  Ornithine biosynthesis, glutamate => ornithine (M00028)
  Arginine biosynthesis, ornithine => arginine (M00844)
